Pathway: Phenylalanine metabolism - Campylobacter lari NCTC 11845
KEGG pathway cln00360
Organism: Campylobacter lari NCTC 11845 (Prokaryotes > Bacteria > Campylobacterota > Campylobacter)
Derived from the reference map by orthology, which does not show that the pathway is active here.
Class: Metabolism > Amino acid metabolism

Reactions:
* Phenylpyruvate <=> L-Phenylalanine. L-Phenylalanine + 2-Oxoglutarate <=> Phenylpyruvate + L-Glutamate (R00694, EC 2.6.1.1, 2.6.1.9). Catalysed by aspartate aminotransferase: aspB (UPTC3659_0619); histidinol-phosphate aminotransferase: hisC (UPTC3659_1568).
* D-Phenylalanine <=> Phenylpyruvate. D-Phenylalanine + 2-Oxoglutarate <=> Phenylpyruvate + D-Glutamate (R01582, EC 2.6.1.21). Catalysed by D-alanine transaminase: UPTC3659_1392.

Compounds on the reference map, across all species:
Pyruvate; Acetyl-CoA; Succinate; L-Phenylalanine; L-Tyrosine; Acetaldehyde; Succinyl-CoA; Fumarate; Phenylpyruvate; trans-Cinnamate; Benzoyl-CoA; Phenylacetyl-CoA; 2-Hydroxy-2,4-pentadienoate; Phenylacetaldehyde; 4-Hydroxyphenylacetate; 3-(2-Hydroxyphenyl)propanoate; trans-2-Hydroxycinnamate; alpha-Oxo-benzeneacetic acid; 3-Oxoadipyl-CoA; D-Phenylalanine; 2-Phenylacetamide; 2-Hydroxy-3-phenylpropenoate; N-Acetyl-L-phenylalanine; 4-Hydroxy-2-oxopentanoate; 3-(2,3-Dihydroxyphenyl)propanoate; Phenylacetylglutamine; 2-Hydroxy-6-oxonona-2,4-diene-1,9-dioate; Phenethylamine; 3-Hydroxyphenylacetate; Phenylacetylglycine; Phenyllactate; Phenylpropanoate; 2-Hydroxyphenylacetate; Phenylethyl alcohol; 2,6-Dihydroxyphenylacetate; Phenylacetic acid; 3-(3-Hydroxyphenyl)propanoic acid; cis-3-(Carboxy-ethyl)-3,5-cyclo-hexadiene-1,2-diol; trans-3-Hydroxycinnamate; cis-3-(3-Carboxyethenyl)-3,5-cyclohexadiene-1,2-diol; trans-2,3-Dihydroxycinnamate; 2-Hydroxy-6-ketononatrienedioate; 5-Carboxy-2-pentenoyl-CoA; (3S)-3-Hydroxyadipyl-CoA; Phenylglyoxylyl-CoA; 3-Oxo-5,6-dehydrosuberyl-CoA; 3-Oxo-5,6-dehydrosuberyl-CoA semialdehyde; 2-Oxepin-2(3H)-ylideneacetyl-CoA; 2-(1,2-Epoxy-1,2-dihydrophenyl)acetyl-CoA; Polyporic acid

Related pathways:
* Glycolysis / Gluconeogenesis; Citrate cycle (TCA cycle); Tyrosine metabolism; Phenylalanine, tyrosine and tryptophan biosynthesis
